One subsystem of AGORA2 Escherichia coli DEC2B, a genome-scale metabolic model of Escherichia coli DEC2B, version 2.01: 27 reactions and 17 genes.

1. oxidoreductase, EC 1.14.13.-
   2-Octaprenyl-3-methyl-6-methoxy-1,4-benzoquinone + NADPH + O2 -> H2O + NADP+ + 2-Octaprenyl-3-methyl-5-hydroxy-6-methoxy-1,4-benzoquinone  (cytosol)
   Genes: 868139.3.713_16.peg

2. Chorismate pyruvate lyase, EC 4.1.3.40
   chorismate -> 4-hydroxybenzoate + Pyruvate  (cytosol)
   Genes: 868139.3.4724_1.peg

3. Hydroxybenzoate octaprenyltransferase, EC 2.5.1.39
   4-hydroxybenzoate + all-trans-Octaprenyl diphosphate -> 3-Octaprenyl-4-hydroxybenzoate + Diphosphate  (cytosol)
   Genes: 868139.3.4725_4.peg

4. Octaprenyl-hydroxybenzoate decarboxylase, EC 4.1.1.-
   3-Octaprenyl-4-hydroxybenzoate + H+ -> 2-Octaprenylphenol + CO2  (cytosol)
   Genes: 868139.3.4513_6.peg

5. R04987, EC 1.14.13.-
   2-Octaprenylphenol + H+ + NADPH + O2 -> 2-Octaprenyl-6-hydroxyphenol + H2O + NADP+  (cytosol)
   Genes: 868139.3.3392.peg

6. 2-octaprenyl-6-hydroxyphenol methylase, EC 2.1.1.222, 2.1.1.64
   2-Octaprenyl-6-hydroxyphenol + S-Adenosyl-L-methionine -> 2-Octaprenyl-6-methoxyphenol + S-Adenosyl-L-homocysteine + H+  (cytosol)
   Genes: BC68_RS0125140

7. 2-octaprenyl-6-methoxyphenol hydroxylase, EC 1.14.13.-
   2-Octaprenyl-6-methoxyphenol + O2 -> 2-Octaprenyl-6-methoxy-1,4-benzoquinone + H2O  (cytosol)
   Genes: 868139.3.3393.peg

8. 2-octaprenyl-6-methoxyphenol hydroxylase (anaerobic), EC 1.14.13.-
   2-Octaprenyl-6-methoxyphenol + 2 ATP + 3 H2O + NAD+ -> 2-Octaprenyl-6-methoxy-1,4-benzoquinol + 2 ADP + 3 H+ + NADH + 2 phosphate  (cytosol)

9. 2-Octaprenyl-6-methoxy-benzoquinol methylase, EC 2.1.1.201
   2-Octaprenyl-6-methoxy-1,4-benzoquinol + S-Adenosyl-L-methionine -> 2-Octaprenyl-3-methyl-6-methoxy- 1,4-benzoquinol + S-Adenosyl-L-homocysteine + H+  (cytosol)

10. 2-Octaprenyl-3-methyl-6-methoxy-1,4-benzoquinol hydroxylase (anaerobic), EC 1.14.13.-
   2-Octaprenyl-3-methyl-6-methoxy- 1,4-benzoquinol + 2 ATP + 3 H2O + NAD+ -> 2-Octaprenyl-3-methyl-5-hydroxy-6-methoxy-1,4-benzoquinol + 2 ADP + 3 H+ + NADH + 2 phosphate  (cytosol)

11. 3-Dimethylubiquinonol 3-methyltransferase, EC 2.1.1.64
   2-Octaprenyl-3-methyl-5-hydroxy-6-methoxy-1,4-benzoquinol + S-Adenosyl-L-methionine -> S-Adenosyl-L-homocysteine + H+ + Ubiquinol-8  (cytosol)

12. S-adenosylmethione,2-demthylmenaquinone methyltransferase (menaquinone 7)
   S-Adenosyl-L-homocysteine + Menaquinol 7 + NADP+ -> 2-Demethylmenaquinone 7 + S-Adenosyl-L-methionine + NADPH  (cytosol)

13. 1,4-dihydroxy-2-naphthoate polyprenyltransferase, EC 2.5.1.74
   2-Demethylmenaquinone 7 + CO2 + NADH + Diphosphate -> 1,4-Dihydroxy-2-naphthoate + all-trans-Heptaprenyl diphosphate + NAD+  (cytosol)

14. 1,4-dihydroxy-2-naphthoate octaprenyltransferase
   1,4-Dihydroxy-2-naphthoate + all-trans-Octaprenyl diphosphate -> 2-Demethylmenaquinone 8 + CO2 + H+ + Diphosphate  (cytosol)
   Genes: 868139.3.4603.peg

15. S-adenosylmethione:2-demthylmenaquinone methyltransferase (menaquinone 8)
   2-Demethylmenaquinone 8 + S-Adenosyl-L-methionine <-> S-Adenosyl-L-homocysteine + H+ + Menaquinone 8  (cytosol)
   Genes: 868139.3.4505.peg

16. 1,4-dihydroxy-2-naphthoate octaprenyltransferase, EC 2.5.1.74
   1,4-Dihydroxy-2-naphthoate + H+ + all-trans-Octaprenyl diphosphate -> 2-Demethylmenaquinol 8 + CO2 + Diphosphate  (cytosol)

17. S-adenosylmethione:2-demthylmenaquinole methyltransferase (menaquinone 8), EC 2.1.1.163
   2-Demethylmenaquinol 8 + S-Adenosyl-L-methionine -> S-Adenosyl-L-homocysteine + H+ + Menaquinol 8  (cytosol)

18. 2-Octaprenylphenol hydroxylase (anaerobic)
   2-Octaprenylphenol + 2 ATP + 3 H2O + NAD+ -> 2-Octaprenyl-6-hydroxyphenol + 2 ADP + 3 H+ + NADH + 2 phosphate  (cytosol)

19. 2 succinyl 6 hydroxy 2 4 cyclohexadiene 1 carboxylate synthase, EC 4.2.99.20, 2.2.1.9
   2-Oxoglutarate + H+ + Isochorismate <-> 2-Succinyl-6-hydroxy-2,4-cyclohexadiene-1-carboxylate + CO2 + Pyruvate  (cytosol)

20. O-succinylbenzoate-CoA synthase, EC 4.2.1.-
   2-Succinyl-6-hydroxy-2,4-cyclohexadiene-1-carboxylate -> H2O + o-Succinylbenzoate  (cytosol)
   Genes: 868139.3.2769.peg

21. o-succinylbenzoate-CoA ligase, EC 6.2.1.26
   ATP + CoA + o-Succinylbenzoate -> AMP + Diphosphate + O-Succinylbenzoyl-CoA  (cytosol)
   Genes: 868139.3.2768.peg

22. 1,4-dihydroxy-2-naphthoyl-CoA synthase
   H+ + O-Succinylbenzoyl-CoA -> 1,4-Dihydroxy-2-naphthoyl-CoA + H2O  (cytosol)
   Genes: BC68_RS11030

23. 1,4-dihydroxy-2-naphthoyl-CoA hydrolase
   1,4-Dihydroxy-2-naphthoyl-CoA + H2O -> CoA + 1,4-Dihydroxy-2-naphthoate + H+  (cytosol)
   Genes: 868139.3.1945.peg

24. naphthoate synthase, EC 4.1.3.36
   O-Succinylbenzoyl-CoA -> CoA + 1,4-Dihydroxy-2-naphthoate  (cytosol)
   Genes: 868139.3.2770.peg

25. isochorismate synthase, EC 5.4.99.6
   chorismate <-> Isochorismate  (cytosol)
   Genes: 868139.3.2773.peg

26. 2-succinyl-5-enolpyruvyl-6-hydroxy-3-cyclohexene-1-carboxylic-acid synthase, EC 2.2.1.9
   2-Oxoglutarate + H+ + Isochorismate -> 2-Succinyl-5-enolpyruvyl-6-hydroxy-3-cyclohexene-1-carboxylate + CO2  (cytosol)
   Genes: 868139.3.2772.peg

27. 2-succinyl-6-hydroxy-2,4-cyclohexadiene-1-carboxylate synthase, EC 4.2.99.20
   2-Succinyl-5-enolpyruvyl-6-hydroxy-3-cyclohexene-1-carboxylate -> 2-Succinyl-6-hydroxy-2,4-cyclohexadiene-1-carboxylate + Pyruvate  (cytosol)
   Genes: 868139.3.2771.peg

Genes: 868139.3.713_16.peg, 868139.3.3393.peg, 868139.3.4505.peg, 868139.3.4724_1.peg, 868139.3.4603.peg, BC68_RS11030, 868139.3.4725_4.peg, 868139.3.2773.peg, 868139.3.1945.peg, 868139.3.3392.peg, 868139.3.2770.peg, BC68_RS0125140, 868139.3.4513_6.peg, 868139.3.2772.peg, 868139.3.2771.peg, 868139.3.2768.peg, 868139.3.2769.peg

Subsystem: Ubiquinone and other terpenoid-quinone biosynthesis